Mada85 (Talon-Jost/SynCom): flavonoid biosynthesis
Organism: an organism or community that the file does not name
9 reactions and 6 genes.

1. Ferulate:CoA ligase (AMP-forming) (rxn01571_c0), EC 6.2.1.34
   ATP + CoA + Ferulate -> PPi + H+ + AMP + Feruloyl-CoA  (cytosol)
   Genes: gnl_DSMZ_unitig_0_quiver_consensus_1603439_1601883 or gnl_DSMZ_unitig_0_quiver_consensus_230616_232151 or gnl_DSMZ_unitig_0_quiver_consensus_3286444_3284924 or gnl_DSMZ_unitig_0_quiver_consensus_516688_518130 or gnl_DSMZ_unitig_0_quiver_consensus_912823_911351

2. flavanone,2-oxoglutarate:oxygen oxidoreductase (3-hydroxylating) (rxn01767_c0), EC 1.14.11.9
   O2 + 2-Oxoglutarate + Naringenin -> CO2 + Succinate + Aromadendrin  (cytosol)
   Genes: gnl_DSMZ_unitig_0_quiver_consensus_1964604_1963651

3. flavanone,2-oxoglutarate:oxygen oxidoreductase (3-hydroxylating) (rxn02602_c0), EC 1.14.11.9
   O2 + 2-Oxoglutarate + Eriodictyol -> CO2 + Succinate + Taxifolin  (cytosol)
   Genes: gnl_DSMZ_unitig_0_quiver_consensus_1964604_1963651

4. flavanone,2-oxoglutarate:oxygen oxidoreductase (3-hydroxylating) (rxn03414_c0), EC 1.14.11.9
   O2 + 2-Oxoglutarate + Dihydrotricetin -> CO2 + Succinate + Ampelopsin  (cytosol)
   Genes: gnl_DSMZ_unitig_0_quiver_consensus_1964604_1963651

5. flavanone,2-oxoglutarate:oxygen oxidoreductase (3-hydroxylating) (rxn05073_c0), EC 1.14.11.9
   O2 + 2-Oxoglutarate + Flavanone -> CO2 + Succinate + Dihydroflavonol  (cytosol)
   Genes: gnl_DSMZ_unitig_0_quiver_consensus_1964604_1963651

6. flavanone,2-oxoglutarate:oxygen oxidoreductase (3-hydroxylating) (rxn07783_c0), EC 1.14.11.9
   O2 + 2-Oxoglutarate + Pinocembrin -> CO2 + Succinate + Pinobanksin  (cytosol)
   Genes: gnl_DSMZ_unitig_0_quiver_consensus_1964604_1963651

7. flavanone,2-oxoglutarate:oxygen oxidoreductase (3-hydroxylating) (rxn07786_c0), EC 1.14.11.9
   O2 + 2-Oxoglutarate + Liquiritigenin -> CO2 + Succinate + Garbanzol  (cytosol)
   Genes: gnl_DSMZ_unitig_0_quiver_consensus_1964604_1963651

8. flavanone,2-oxoglutarate:oxygen oxidoreductase (3-hydroxylating) (rxn07787_c0), EC 1.14.11.9
   O2 + 2-Oxoglutarate + Butin -> CO2 + Succinate + Fustin  (cytosol)
   Genes: gnl_DSMZ_unitig_0_quiver_consensus_1964604_1963651

9. flavanone,2-oxoglutarate:oxygen oxidoreductase (3-hydroxylating) (rxn15670_c0), EC 1.14.11.9
   O2 + 2-Oxoglutarate + (2S)-Flavanone -> CO2 + Succinate + Dihydroflavonol  (cytosol)
   Genes: gnl_DSMZ_unitig_0_quiver_consensus_1964604_1963651